Tryptophan metabolism in Saccharothrix espanaensis (strain ATCC 51144 / DSM 44229 / JCM 9112 / NBRC 15066 / NRRL 15764)
Subsystem of Path2Models BMID000000142616, a genome-scale metabolic model of Saccharothrix espanaensis (strain ATCC 51144 / DSM 44229 / JCM 9112 / NBRC 15066 / NRRL 15764). It holds 15 reactions and 30 genes.
The model assigns no subsystems; reactions are grouped by the KEGG pathway of their KEGG reaction, so a group may be only a fragment of its pathway. Arrows are two-way because the pipeline did not curate directions.

- H(+) + NADH(2-) + acetoacetyl-CoA(4-) <=> (S)-3-hydroxybutanoyl-CoA(4-) + NAD(+) in the intracellular. (S)-3-Hydroxybutanoyl-CoA:NAD+ oxidoreductase (EC 1.1.1.157, 1.1.1.211, 1.1.1.35), encoded by BN6_67950 or BN6_06570 or BN6_30190 or BN6_34660 or BN6_35400 or BN6_44820 or BN6_73210. KEGG R01975.
- H2O + crotonoyl-CoA(4-) <=> (S)-3-hydroxybutanoyl-CoA(4-) in the intracellular. (S)-3-Hydroxybutanoyl-CoA hydro-lyase (EC 4.2.1.-, 4.2.1.116, 4.2.1.17, 4.2.1.55), encoded by BN6_28210 or BN6_67950 or BN6_72690 or BN6_74880 or BN6_80150. KEGG R03026.
- CoA + acetoacetyl-CoA(4-) <=> 2 acetyl-CoA(4-) in the intracellular. Acetyl-CoA:acetyl-CoA C-acetyltransferase (EC 2.3.1.16, 2.3.1.9), encoded by BN6_07730 or BN6_67940 or BN6_73090 or BN6_83710. KEGG R00238.
- CO(2) + crotonoyl-CoA(4-) + a reduced electron-transfer flavoprotein <=> Electron-transferring flavoprotein + glutaryl-CoA(5-) in the intracellular. Glutaryl-CoA:(acceptor) 2,3-oxidoreductase (decarboxylating) (EC 1.3.8.6, 1.3.99.7), encoded by BN6_67220. KEGG R02488.
- 2 H(+) + 2 hydrogen peroxide + 2 superoxide + Cinnavalininate <=> 2 3-hydroxyanthranilate + 4 dioxygen in the intracellular. R02670 (EC 1.11.1.21, 1.11.1.6), encoded by BN6_02600 or BN6_50910 or BN6_44880. KEGG R02670.
- H2O + 3-hydroxy-L-kynurenine zwitterion <=> H(+) + L-alanine zwitterion + 3-hydroxyanthranilate in the intracellular. 3-Hydroxy-L-kynurenine hydrolase (EC 3.7.1.3), encoded by BN6_03090. KEGG R02668.
- H(+) + N-formylanthranilate + L-alanine zwitterion <=> N-formyl-L-kynurenine zwitterion + H2O in the intracellular. Formylkynurenine hydrolase (EC 3.7.1.3), encoded by BN6_03090. KEGG R03936.
- dioxygen + L-tryptophan zwitterion <=> N-formyl-L-kynurenine zwitterion in the intracellular. L-tryptophan:oxygen 2,3-oxidoreductase (decyclizing) (EC 1.13.11.11, 1.13.11.52), encoded by BN6_03100. KEGG R00678.
- H2O + L-kynurenine zwitterion <=> H(+) + anthranilate + L-alanine zwitterion in the intracellular. L-Kynurenine hydrolase (EC 3.7.1.3), encoded by BN6_03090. KEGG R00987.
- H2O + 5-hydroxykynurenamine + dioxygen <=> NH4(+) + H2O + hydrogen peroxide + quinoline-4,6-diol in the intracellular. 5-Hydroxykynurenamine:oxygen oxidoreductase(deaminating)(flavin-containing) (EC 1.4.3.4), encoded by BN6_47800 or BN6_59250. KEGG R04908.
- dioxygen + 3-Hydroxykynurenamine <=> NH4(+) + hydrogen peroxide + quinoline-4,8-diol in the intracellular. 3-Hydroxykynurenamine:oxygen oxidoreductase(deaminating)(flavin-containing) (EC 1.4.3.4), encoded by BN6_47800 or BN6_59250. KEGG R04907.
- H(+) + H2O + serotonin + dioxygen <=> H(+) + (5-hydroxyindol-3-yl)acetaldehyde + NH4(+) + hydrogen peroxide in the intracellular. 5-Hydroxytryptamine:oxygen oxidoreductase(deaminating)(flavin-containing) (EC 1.4.3.21, 1.4.3.22, 1.4.3.4), encoded by BN6_47800 or BN6_59250. KEGG R02908.
- H(+) + H2O + dioxygen + tryptaminium <=> H(+) + NH4(+) + hydrogen peroxide + indole-3-acetaldehyde in the intracellular. Tryptamine:oxygen oxidoreductase(deaminating) (EC 1.4.3.21, 1.4.3.22, 1.4.3.4), encoded by BN6_47800 or BN6_59250. KEGG R02173.
- H2O + indole-3-acetamide <=> NH4(+) + indole-3-acetate in the intracellular. Indole-3-acetamide amidohydrolase (EC 3.5.1.4), encoded by BN6_10760 or BN6_39770 or BN6_42000 or BN6_42720 or BN6_44100 or BN6_53820. KEGG R03096.
- H2O + NADP(+) + 3-hydroxy-L-kynurenine zwitterion <=> H(+) + L-kynurenine zwitterion + dioxygen + NADPH in the intracellular. L-Kynurenine,NADPH:oxygen oxidoreductase (3-hydroxylating) (EC 1.14.13.9), encoded by BN6_35600. KEGG R01960.

Genes: BN6_67950, BN6_06570, BN6_30190, BN6_34660, BN6_35400, BN6_44820, BN6_73210, BN6_28210, BN6_72690, BN6_74880, BN6_80150, BN6_07730, BN6_67940, BN6_73090, BN6_83710, BN6_67220, BN6_02600, BN6_50910, BN6_44880, BN6_47800, BN6_59250, BN6_03090, BN6_35600, BN6_03100, BN6_10760, BN6_39770, BN6_42000, BN6_42720, BN6_44100, BN6_53820